Organism: Escherichia coli
Category: Metabolic

Summary:
Phospholipids are membrane components in E. coli. The major phospholipids of E. coli are phosphatidylethanolamine, phosphatidylglycerol and cardiolipin. All phospholipids contain sn-glycerol-3-phosphate esterified with fatty acids at the sn-1 and sn-2 positions. The reaction starts from a glycerone phosphate (dihydroxyacetone phosphate) produced in glycolysis. The glycerone phosphate is transformed to a sn-glycerol 3-phosphate (glycerol 3 phosphate) by NADPH driven glycerol-3-phosphate dehydrogenase. Sn-glycerol 3-phosphate is transformed to a 1-acyl-sn-glycerol 3-phosphate(1-oleyl-2-lyso-phosphatidate , 1-palmitoylglycerol 3-phosphate , 1-stearoyl-sn-glycerol 3-phosphate). This can be achieve by a sn-glycerol-3-phosphate 1-0-acyltransferase that interacts either with a long-chain acyl-CoA or with an acyl-[acp]. The 1-acyl-sn-glycerol 3-phosphate is transformed into a 1,2-diacyl-sn-glycerol 3-phosphate through a 1-acylglycerol-3-phosphate O-acyltransferase. This compound is then converted into a CPD-diacylglycerol through a CTP (phosphatidate cytididyltransferase. CPD-diacylglycerol can be transformed either to a L-1-phosphatidylserine or a L-1-phosphatidylglycerol-phosphate through a phosphatidylserine synthase or a phosphatidylglycerophosphate synthase respectively. The L-1-phosphatidylserine transforms into L-1-phosphatidylethanolamine through a phosphatidylserine decarboxylase, o the other hand L-1-phosphatidylglycerol-phosphate gets transformed into a L-1-phosphatidyl-glycerol through a phosphatidylglycerophosphatase. These 2 products combines produce a cardiolipin and a ethanolamine. The L-1 phosphatidyl-glycerol can also interact with cardiolipin synthase resulting in a glycerol and a cardiolipin.

References:
PMID 26443744

Pathway: Phospholipid Biosynthesis CL(14:1(9Z)/15:1(11Z)/15:1(11Z)/24:1(11Z)) (PW760091)